Fatty acid biosynthesis - Paenibacillus sp. PK1-4R
KEGG pathway papk00061
Organism: Paenibacillus sp. PK1-4R
Projected from a reference pathway through KEGG orthologs, so not all of it need apply to this organism.
Only part of this genome's gene assignments is listed here.
Class: Metabolism > Lipid metabolism

Reactions
  Acetyl-[acyl-carrier protein] + Malonyl-[acyl-carrier protein] => Acetoacetyl-[acp]. Acetyl-[acyl-carrier protein] + Malonyl-[acyl-carrier protein] <=> Acetoacetyl-[acp] + CO2 + Acyl-carrier protein (R04355, EC 2.3.1.179). Catalysed by 3-oxoacyl-[acyl-carrier-protein] synthase II: fabF (QNO02_10790).
  Butyryl-[acp] + Malonyl-[acyl-carrier protein] => 3-Oxohexanoyl-[acp]. Butyryl-[acp] + Malonyl-[acyl-carrier protein] <=> 3-Oxohexanoyl-[acp] + CO2 + Acyl-carrier protein (R04952, EC 2.3.1.179). Catalysed by 3-oxoacyl-[acyl-carrier-protein] synthase II: fabF.
  Hexanoyl-[acp] + Malonyl-[acyl-carrier protein] => 3-Oxooctanoyl-[acp]. Hexanoyl-[acp] + Malonyl-[acyl-carrier protein] <=> 3-Oxooctanoyl-[acp] + CO2 + Acyl-carrier protein (R04957, EC 2.3.1.179). Catalysed by 3-oxoacyl-[acyl-carrier-protein] synthase II: fabF.
  Octanoyl-[acp] + Malonyl-[acyl-carrier protein] => 3-Oxodecanoyl-[acp]. Octanoyl-[acp] + Malonyl-[acyl-carrier protein] <=> 3-Oxodecanoyl-[acp] + CO2 + Acyl-carrier protein (R04960, EC 2.3.1.179). Catalysed by 3-oxoacyl-[acyl-carrier-protein] synthase II: fabF.
  Decanoyl-[acp] + Malonyl-[acyl-carrier protein] => 3-Oxododecanoyl-[acp]. Decanoyl-[acp] + Malonyl-[acyl-carrier protein] <=> 3-Oxododecanoyl-[acp] + CO2 + Acyl-carrier protein (R04963, EC 2.3.1.179). Catalysed by 3-oxoacyl-[acyl-carrier-protein] synthase II: fabF.
  Dodecanoyl-[acyl-carrier protein] + Malonyl-[acyl-carrier protein] => 3-Oxotetradecanoyl-[acp]. Dodecanoyl-[acyl-carrier protein] + Malonyl-[acyl-carrier protein] <=> 3-Oxotetradecanoyl-[acp] + CO2 + Acyl-carrier protein (R04726, EC 2.3.1.179). Catalysed by 3-oxoacyl-[acyl-carrier-protein] synthase II: fabF.
  Tetradecanoyl-[acp] + Malonyl-[acyl-carrier protein] => 3-Oxohexadecanoyl-[acp]. Tetradecanoyl-[acp] + Malonyl-[acyl-carrier protein] <=> 3-Oxohexadecanoyl-[acp] + CO2 + Acyl-carrier protein (R04968, EC 2.3.1.179). Catalysed by 3-oxoacyl-[acyl-carrier-protein] synthase II: fabF.
  Acetyl-CoA <=> Malonyl-CoA. ATP + Acetyl-CoA + HCO3- <=> ADP + Orthophosphate + Malonyl-CoA (R00742, EC 6.4.1.2). Catalysed by acetyl-CoA carboxylase, biotin carboxylase subunit: accC (QNO02_19505).
  Acyl-[acyl-carrier protein] + Malonyl-[acyl-carrier protein] => 3-Oxoacyl-[acyl-carrier protein]. Acyl-[acyl-carrier protein] + Malonyl-[acyl-carrier protein] <=> 3-Oxoacyl-[acyl-carrier protein] + CO2 + Acyl-carrier protein (R02768, EC 2.3.1.179). Catalysed by 3-oxoacyl-[acyl-carrier-protein] synthase II: fabF.
  Hexadecanoyl-[acp] + Malonyl-[acyl-carrier protein] => 3-Oxostearoyl-[acp]. Hexadecanoyl-[acp] + Malonyl-[acyl-carrier protein] <=> 3-Oxostearoyl-[acp] + Acyl-carrier protein + CO2 (R07762, EC 2.3.1.179). Catalysed by 3-oxoacyl-[acyl-carrier-protein] synthase II: fabF.
